AGORA2 Lactobacillus iners UPII 143 D: Sulfur metabolism
Organism: Lactobacillus iners UPII 143 D
3 reactions and 8 genes.
Reactions are grouped by the subsystem they have in other AGORA2 strains.

1. 2-mercaptoethanesulfonate,acetoacetate:NADP+ oxidoreductase
   Acetoacetate + Coenzyme M + NADP+ <-> CO2 + NADPH + 2-(2-Oxopropylthio)ethanesulfonate  (cytoplasm)
   Genes: trxB

2. Thioredoxin reductase (EC 1.8.1.9)
   H+ + NADPH + Oxidized thioredoxin <-> NADP+ + Reduced thioredoxin  (cytoplasm)
   Genes: HMPREF0522_RS03215 or HMPREF0522_RS00885
   MetaNetX MNXR84310

3. Thiosulfate thiol sulfurtransferase
   2 Reduced glutathione + thiosulfate(2-) <-> Oxidized glutathione + Hydrogen sulfide + Sulfite  (cytoplasm)
   Genes: WP_006730956.1 or HMPREF0522_RS02205 or HMPREF0522_RS02760 or WP_006737299.1 or WP_006732349.1
   MetaNetX MNXR84885